iCN718 (mtefagh/sparseQFCA.jl): Arginine and proline metabolism
Organism: Acinetobacter baumannii AYE
8 reactions and 17 genes.
The model file names no subsystems; reactions are grouped by the subsystem or pathway that their identifiers have in BiGG, VMH, KEGG or MetaCyc, so a group may be only a fragment of its pathway.

- 5.05399e-17 2-Oxoglutarate [cytosol] + L-Aspartate [cytosol] + ATP C10H12N5O13P3 [cytosol] + Carbamoyl phosphate [cytosol] + 3.68125 H+ [extracellular space] + 1.16157 Indole [cytosol] + Ornithine [cytosol] + 1210.79 5-Phospho-alpha-D-ribose 1-diphosphate [cytosol] + 1.16157 L-Serine [cytosol] + 36.0499 Uracil [cytosol] + 3.68125 L-Valine [extracellular space] + 1174.74 Xanthine [cytosol] + 0.0943813 D-Xylose [extracellular space] <-> 5.05399e-17 3-Methyl-2-oxobutanoate [cytosol] + AMP C10H12N5O7P [cytosol] + L-Arginine [cytosol] + Fumarate [cytosol] + 5.05399e-17 L-Glutamate [cytosol] + 1.16157 H2O [cytosol] + 5.68125 H+ [cytosol] + Phosphate [cytosol] + 1211.79 Diphosphate [cytosol] + 1.16157 L-Tryptophan [cytosol] + 36.0499 UMP C9H11N2O9P [cytosol] + 3.68125 L-Valine [cytosol] + 1174.74 Xanthosine 5'-phosphate [cytosol] + 0.0943813 D-Xylulose 5-phosphate [cytosol]. Argininosuccinate lyase (EC 4.3.2.1), encoded by ABAYE_RS17470 and ABAYE_RS13220 and ABAYE_RS08200 and ABAYE_RS10020 and ABAYE_RS15190 and ABAYE_RS02960 and ABAYE_RS08425 and ABAYE_RS19265.
- 2-Oxoglutarate [cytosol] + L-Arginine [cytosol] + 4 H2O [cytosol] + 14.1875 H+ [extracellular space] + 3.17801e-15 Indole [cytosol] + NAD+ [cytosol] + 31.6158 5-Phospho-alpha-D-ribose 1-diphosphate [cytosol] + 3.17801e-15 L-Serine [cytosol] + Succinyl-CoA [cytosol] + 31.6158 Uracil [cytosol] + 14.1875 L-Valine [extracellular space] + 5.29661e-15 Xanthine [cytosol] + 1.31591 D-Xylose [extracellular space] -> CO2 [cytosol] + CoA [cytosol] + 2 L-Glutamate [cytosol] + 15.1875 H+ [cytosol] + NADH [cytosol] + 2 Ammonium [cytosol] + 31.6158 Diphosphate [cytosol] + Succinate [cytosol] + 3.17801e-15 L-Tryptophan [cytosol] + 31.6158 UMP C9H11N2O9P [cytosol] + 14.1875 L-Valine [cytosol] + 5.29661e-15 Xanthosine 5'-phosphate [cytosol] + 1.31591 D-Xylulose 5-phosphate [cytosol]. Arginine succinyltransferase (EC 2.3.1.109), encoded by ABAYE_RS02285 and ABAYE_RS02295 and ABAYE_RS02300 and ABAYE_RS02290 and ABAYE_RS02280 and ABAYE_RS10020 and ABAYE_RS15190 and ABAYE_RS08425 and ABAYE_RS19265.
- L-Glutamate + H+ + NADH -> L-Glutamate 5-semialdehyde + NAD+ + Phosphate in the cytosol. P5CCD, encoded by ABAYE_RS10755.
- ATP C10H12N5O13P3 + L-Glutamate + H+ + NADPH -> ADP C10H12N5O10P2 + L-Glutamate 5-semialdehyde + NADP+ + Phosphate in the cytosol. Glutamate-5-semialdehyde dehydrogenase (EC 1.2.1.41), encoded by ABAYE_RS16300 and ABAYE_RS05325.
- 1-Pyrroline-5-carboxylate + 2 H2O + NAD+ -> L-Glutamate + H+ + NADH in the cytosol. 1-pyrroline-5-carboxylate dehydrogenase (EC 1.2.1.88, 1.5.1.12), encoded by ABAYE_RS10755.
- FAD + L-Proline -> 1-Pyrroline-5-carboxylate + FADH2 + H+ in the cytosol. Proline dehydrogenase (EC 1.5.-.-, 1.5.99.8), encoded by ABAYE_RS10755.
- 1-Pyrroline-5-carboxylate + 2 H+ + NADH -> NAD+ + L-Proline in the cytosol. Pyrroline-5-carboxylate reductase(nadh) (EC 1.5.1.2, 1.5.99.8), encoded by ABAYE_RS15715.
- 1-Pyrroline-5-carboxylate + 2 H+ + NADPH <-> NADP+ + L-Proline in the cytosol. Pyrroline-5-carboxylate reductase (EC 1.5.1.2), encoded by ABAYE_RS15715.

Genes: ABAYE_RS10755, ABAYE_RS16300, ABAYE_RS05325, ABAYE_RS17470, ABAYE_RS13220, ABAYE_RS08200, ABAYE_RS10020, ABAYE_RS15190, ABAYE_RS02960, ABAYE_RS08425, ABAYE_RS19265, ABAYE_RS02285, ABAYE_RS02295, ABAYE_RS02300, ABAYE_RS02290, ABAYE_RS02280, ABAYE_RS15715